(5Z)-dodecenoate biosynthesis I in Eshraghiella crossota DSM 2876
Subsystem of Generated by homology with MetaCyc database (JunGeng/Microbiota-D3), a genome-scale metabolic model of Eshraghiella crossota DSM 2876. It holds 3 reactions and 2 genes.

1. (R)3-hydroxydecenoyl-[acp]-[acyl-carrier protein]hydro-lyase (trans-Delta2-decenoyl-[acyl-carrier-protein]-forming);(R)-3-hydroxydecanoyl-[acp] dehydratase;(3R)-3-hydroxydecanoyl-[acyl-carrier protein] dehydratase;3-hydroxydecanoyl-[acp] dehydrase;(3R)-3-hydroxydecanoyl-[acp] dehydratase;3-hydroxydecanoyl-[acyl-carrier-protein] dehydratase, EC 2.3.1.86, 2.3.1.85, 4.2.1.59
   (R)-3-Hydroxydecanoyl-[acyl-carrier protein] => O-(S-2E-decenoylpantetheine-4'-phosphoryl)-L-serine residue + H2O  (system)
   Genes: fabZ

2. trans-2-decenoyl-ACP isomerase;(2E)-dec-2-enoyl-[acp] isomerase;trans-2-decenoyl-[acyl-carrier-protein] isomerase;trans-2-decenoyl-[acyl-carrier protein] isomerase, EC 5.3.3.14
   O-(S-2E-decenoylpantetheine-4'-phosphoryl)-L-serine residue <=> Cis-delta-3-decenoyl-ACPs  (system)
   Genes: fabZ

3. (5Z)-3-oxo-dodec-5-enoyl-[acp] synthase;beta-keto-cis-Delta5-dodecenoyl-[acp] synthase, EC 2.3.1.179, 2.3.1.41
   Cis-delta-3-decenoyl-ACPs + Malonyl-acyl-carrierprotein- + H+ => Acyl carrier protein + CO2 + O-[S-3-oxo-(5Z-dodecenoylpantetheine)-4'-phosphoryl]-L-serine residue  (system)
   Genes: WP_040332349.1
   Evidence: PMID 11566998